A KEGG organism pathway
Organism: Rhizobium leguminosarum bv. trifolii WSM1325 (Prokaryotes > Bacteria > Alphaproteobacteria > Rhizobium)
Genes are placed on KEGG's reference pathway by orthology. The organism may not use every step.

Reaction sequence 1:
Step 1: Uracil <=> 5,6-Dihydrouracil. 5,6-Dihydrouracil + NAD+ <=> Uracil + NADH + H+ (R00977, EC 1.3.1.1). Catalysed by dihydropyrimidine dehydrogenase (NAD+) subunit PreT: Rleg_3280; dihydropyrimidine dehydrogenase (NAD+) subunit PreA: Rleg_3281.
Step 2: 5,6-Dihydrouracil <=> 3-Ureidopropionate. 5,6-Dihydrouracil + H2O <=> 3-Ureidopropionate (R02269, EC 3.5.2.2). Catalysed by dihydropyrimidinase: Rleg_3293, Rleg_5687.
Step 3: 3-Ureidopropionate <=> beta-Alanine. 3-Ureidopropionate + H2O <=> beta-Alanine + CO2 + Ammonia (R00905, EC 3.5.1.6). Catalysed by beta-ureidopropionase / N-carbamoyl-L-amino-acid hydrolase: Rleg_4634, Rleg_4780, Rleg_3291.
Step 4: New starting compound: Thymine => (R)-5,6-Dihydrothymine. (R)-5,6-Dihydrothymine + NAD+ <=> Thymine + NADH + H+ (R11026, EC 1.3.1.1). Catalysed by dihydropyrimidine dehydrogenase (NAD+) subunit PreT: Rleg_3280; dihydropyrimidine dehydrogenase (NAD+) subunit PreA: Rleg_3281.
Step 5: (R)-5,6-Dihydrothymine => (R)-3-Ureidoisobutyrate. (R)-5,6-Dihydrothymine + H2O <=> (R)-3-Ureidoisobutyrate (R03055, EC 3.5.2.2). Catalysed by dihydropyrimidinase: Rleg_3293, Rleg_5687.
Step 6: (R)-3-Ureidoisobutyrate => (R)-3-Amino-2-methylpropanoate. (R)-3-Ureidoisobutyrate + H2O <=> (R)-3-Amino-2-methylpropanoate + CO2 + Ammonia (R04666, EC 3.5.1.6). Catalysed by beta-ureidopropionase / N-carbamoyl-L-amino-acid hydrolase: Rleg_4634, Rleg_4780, Rleg_3291.

Further reactions:
- Propanoyl-CoA <=> Propenoyl-CoA. Electron-transferring flavoprotein + Propanoyl-CoA <=> Reduced electron-transferring flavoprotein + Propenoyl-CoA (R04432, EC 1.3.8.1). Catalysed by butyryl-CoA dehydrogenase: Rleg_6504.
- Propenoyl-CoA <=> 3-Hydroxypropionyl-CoA. 3-Hydroxypropionyl-CoA <=> Propenoyl-CoA + H2O (R03045, EC 4.2.1.17). Catalysed by enoyl-CoA hydratase: Rleg_4640; 3-hydroxyacyl-CoA dehydrogenase / enoyl-CoA hydratase / 3-hydroxybutyryl-CoA epimerase: Rleg_0244.
- 3-Oxopropanoate => Acetyl-CoA. 3-Oxopropanoate + CoA + NAD+ <=> Acetyl-CoA + CO2 + NADH + H+ (R00705, EC 1.2.1.18, 1.2.1.27). Catalysed by malonate-semialdehyde dehydrogenase (acetylating) / methylmalonate-semialdehyde dehydrogenase: Rleg_0419.
- 3-Oxopropanoate => Acetyl-CoA. 3-Oxopropanoate + CoA + NADP+ <=> Acetyl-CoA + CO2 + NADPH + H+ (R00706, EC 1.2.1.18). Catalysed by malonate-semialdehyde dehydrogenase (acetylating) / methylmalonate-semialdehyde dehydrogenase: Rleg_0419.
- 3-Oxopropanoate <=> beta-Alanine. L-Alanine + 3-Oxopropanoate <=> Pyruvate + beta-Alanine (R00907, EC 2.6.1.18). Catalysed by beta-alanine--pyruvate transaminase: Rleg_3097, Rleg_4783.
- beta-Alanine <=> 3-Oxopropanoate. beta-Alanine + 2-Oxoglutarate <=> 3-Oxopropanoate + L-Glutamate (R00908, EC 2.6.1.19). Catalysed by 4-aminobutyrate aminotransferase: Rleg_4356.
- beta-Alanine => Pantothenate. ATP + (R)-Pantoate + beta-Alanine <=> AMP + Diphosphate + Pantothenate (R02473, EC 6.3.2.1). Catalysed by pantoate--beta-alanine ligase: Rleg_4723.
- Malonyl-CoA => Acetyl-CoA. Malonyl-CoA <=> Acetyl-CoA + CO2 (R00233, EC 4.1.1.9). Catalysed by malonyl-CoA decarboxylase: Rleg_0615.
- 3-Aminopropanal => beta-Alanine. 3-Aminopropanal + NAD+ + H2O <=> beta-Alanine + NADH + H+ (R00904, EC 1.2.1.3). Catalysed by aldehyde dehydrogenase (NAD+): Rleg_2281, Rleg_5026.
- 4-Aminobutyraldehyde => 4-Aminobutanoate. 4-Aminobutyraldehyde + NAD+ + H2O <=> 4-Aminobutanoate + NADH + H+ (R02549, EC 1.2.1.19, 1.2.1.3). Catalysed by aldehyde dehydrogenase (NAD+): Rleg_2281, Rleg_5026; aminobutyraldehyde dehydrogenase: Rleg_3727.

This pathway is beta-Alanine metabolism - Rhizobium leguminosarum bv. trifolii WSM1325.
KEGG pathway rlg00410
Class: Metabolism > Metabolism of other amino acids

Modules complete in this genome:
- Pyrimidine degradation, uracil => beta-alanine, thymine => 3-aminoisobutanoate (M00046)
